# Cardiolipin Biosynthesis CL(18:1(9Z)/18:4(6Z,9Z,12Z,15Z)/16:1(9Z)/22:5(7Z,10Z,13Z,16Z,19Z)) (SMP0292426)

Organism: Mus musculus
Category: Metabolite Pathway / Metabolic

## Summary
Cardiolipin (CL) is an important component of the inner mitochondrial membrane where it constitutes about 20% of the total lipid composition. It is essential for the optimal function of numerous enzymes that are involved in mitochondrial energy metabolism (Wikipedia). Cardiolipin biosynthesis occurs mainly in the mitochondria, but there also exists an alternative synthesis route for CDP-diacylglycerol that takes place in the endoplasmic reticulum. This second route may supplement this pathway. All membrane-localized enzymes are coloured dark green in the image. First, dihydroxyacetone phosphate (or glycerone phosphate) from glycolysis is used by the cytosolic enzyme glycerol-3-phosphate dehydrogenase [NAD(+)] to synthesize sn-glycerol 3-phosphate. Second, the mitochondrial outer membrane enzyme glycerol-3-phosphate acyltransferase esterifies an acyl-group to the sn-1 position of sn-glycerol 3-phosphate to form 1-acyl-sn-glycerol 3-phosphate (lysophosphatidic acid or LPA). Third, the enzyme 1-acyl-sn-glycerol-3-phosphate acyltransferase converts LPA into phosphatidic acid (PA or 1,2-diacyl-sn-glycerol 3-phosphate) by esterifying an acyl-group to the sn-2 position of the glycerol backbone. PA is then transferred to the inner mitochondrial membrane to continue cardiolipin synthesis. Fourth, magnesium-dependent phosphatidate cytidylyltransferase catalyzes the conversion of PA into CDP-diacylglycerol. Fifth, CDP-diacylglycerol--glycerol-3-phosphate 3-phosphatidyltransferase synthesizes phosphatidylglycerophosphate (PGP). Sixth, phosphatidylglycerophosphatase and protein-tyrosine phosphatase dephosphorylates PGP to form phosphatidylglycerol (PG). Last, cardiolipin synthase catalyzes the synthesis of cardiolipin by transferring a phosphatidyl group from a second CDP-diacylglycerol to PG. It requires a divalent metal cation cofactor.

## Reactions among these elements
1. Dihydroxyacetone phosphate + NADH => Glycerol 3-phosphate + NAD; catalyst: Glycerol-3-phosphate dehydrogenase [NAD(+)], cytoplasmic (Gpd1)
2. Oleoyl-CoA + Glycerol 3-phosphate => Coenzyme A + LysoPA(18:1(9Z)/0:0); catalyst: Glycerol-3-phosphate acyltransferase (Gpam), glycerol-3-phosphate acyltransferase
3. LysoPA(18:1(9Z)/0:0) + Stearidonoyl-CoA => Coenzyme A + PA(18:1(9Z)/18:4(6Z,9Z,12Z,15Z)); catalyst: 1-Acyl-sn-glycerol-3-phosphate acyltransferase epsilon

## Proteins
Glycerol-3-phosphate dehydrogenase [NAD(+)], cytoplasmic (Gpd1, P13707); Glycerol-3-phosphate dehydrogenase [NAD(+)], cytoplasmic (Gpd1, Q5DTS5); 1-Acyl-sn-glycerol-3-phosphate acyltransferase epsilon (Agpat5, Q9D1E8); 1-acyl-sn-glycerol-3-phosphate acyltransferase epsilon (Agpat5, Q8CGN6); Phosphatidate cytidylyltransferase 2 (Cds2, Q99L43); Phosphatidate cytidylyltransferase 2 (Cds2, Q6NSU1); CDP-diacylglycerol--glycerol-3-phosphate 3-phosphatidyltransferase, mitochondrial (Pgs1, Q8BHF7); CDP-diacylglycerol--glycerol-3-phosphate 3-phosphatidyltransferase, mitochondrial (Pgs1, Q8R4R7); Phosphatidylglycerophosphatase and protein-tyrosine phosphatase 1 (Ptpmt1, Q66GT5); Phosphatidylglycerophosphatase and protein-tyrosine phosphatase 1 (Ptpmt1, Q9D622); Glycerol-3-phosphate acyltransferase; Cardiolipin synthase

## Genes in the diagram
Gpam, Crls1

## Metabolites
CDP-DG(16:1(9Z)/22:5(7Z,10Z,13Z,16Z,19Z)); Coenzyme A; Cytidine monophosphate; Cytidine triphosphate; Dihydroxyacetone phosphate; Glycerol 3-phosphate; Hydrogen Ion; LysoPA(18:1(9Z)/0:0); NAD; NADH; Oleoyl-CoA; PA(18:1(9Z)/18:4(6Z,9Z,12Z,15Z)); PG(16:0/16:0); Phosphate; Pyrophosphate; Stearidonoyl-CoA; Water

## References
PMID 3027100, PMID 3755721, PMID 3015943, PMID 1721057, PMID 16682971, PMID 16141072